# Metabolic pathways - Andrographis paniculata (part 8 of 12)
KEGG pathway apan01100
Organism: Andrographis paniculata (Eukaryotes > Plants > Eudicots > Acanthus family)
Genes are placed on KEGG's reference pathway by orthology. The organism may not use every step.

Further reactions:
* L-erythro-4-Hydroxyglutamate <=> L-1-Pyrroline-3-hydroxy-5-carboxylate. L-1-Pyrroline-3-hydroxy-5-carboxylate + NADP+ + 2 H2O <=> L-erythro-4-Hydroxyglutamate + NADPH + H+ (R04445, EC 1.2.1.88). Catalysed by 1-pyrroline-5-carboxylate dehydrogenase: 127246088.
* L-erythro-4-Hydroxyglutamate <=> L-4-Hydroxyglutamate semialdehyde. L-erythro-4-Hydroxyglutamate + NADH + H+ <=> L-4-Hydroxyglutamate semialdehyde + NAD+ + H2O (R05051, EC 1.2.1.88). Catalysed by 1-pyrroline-5-carboxylate dehydrogenase: 127246088.
* L-Serine + Glyoxylate <=> Glycine + Hydroxypyruvate. L-Serine + Pyruvate <=> Hydroxypyruvate + L-Alanine (R00585, EC 2.6.1.51). Catalysed by alanine-glyoxylate transaminase / serine-glyoxylate transaminase / serine-pyruvate transaminase: 127244022.
* Pyridoxine <=> Pyridoxine phosphate. ATP + Pyridoxine <=> ADP + Pyridoxine phosphate (R01909, EC 2.7.1.35). Catalysed by pyridoxine kinase: 127240345, 127248446.
* Pyridoxine <=> Pyridoxine phosphate. Pyridoxine + Orthophosphate <=> Pyridoxine phosphate + H2O (R01911, EC 3.1.3.74). Catalysed by pyridoxal phosphate phosphatase PHOSPHO2: 127243304, 127254863, 127264724.
* Glycine <=> L-Threonine. L-Threonine <=> Glycine + Acetaldehyde (R00751, EC 4.1.2.48). Catalysed by threonine aldolase: 127241688.
* Hydrogen cyanide + L-Cysteine <=> 3-Cyano-L-alanine. L-Cysteine + Hydrogen cyanide <=> Hydrogen sulfide + 3-Cyano-L-alanine (R03524, EC 4.4.1.9). Catalysed by L-3-cyanoalanine synthase/ cysteine synthase: 127262616.
* 3-Cyano-L-alanine <=> L-Aspartate. 3-Cyano-L-alanine + 2 H2O <=> L-Aspartate + Ammonia (R00486, EC 3.5.5.4). Catalysed by beta-cyano-L-alanine hydratase/nitrilase: 127253816.
* Acetate <=> Acetyl adenylate. ATP + Acetate <=> Diphosphate + Acetyl adenylate (R00316, EC 6.2.1.1). Catalysed by acetyl-CoA synthetase: 127243002; acetate/butyrate---CoA ligase: 127249126.
* Acetyl adenylate <=> Acetyl-CoA. Acetyl adenylate + CoA <=> AMP + Acetyl-CoA (R00236, EC 6.2.1.1). Catalysed by acetyl-CoA synthetase: 127243002; acetate/butyrate---CoA ligase: 127249126.
* Acetaldehyde <=> Acetate. Acetaldehyde + NAD+ + H2O <=> Acetate + NADH + H+ (R00710, EC 1.2.1.3). Catalysed by aldehyde dehydrogenase (NAD+): 127242822, 127246638, 127248543, 127248550, 127249101, 127255186, 127257148, 127259134, 127261724; aldehyde dehydrogenase family 7 member A1: 127240224.
* (R)-Lactate <=> Methylglyoxal. (R)-Lactate <=> Methylglyoxal + H2O (R09796, EC 4.2.1.130). Catalysed by D-lactate dehydratase: 127262422.
* Pyruvate <=> (R)-Lactate. (R)-Lactate + 2 Ferricytochrome c <=> Pyruvate + 2 Ferrocytochrome c + 2 H+ (R00197, EC 1.1.2.4). Catalysed by D-lactate dehydrogenase (cytochrome): 127251559.
* Acetyl phosphate <=> Acetate. Acetyl phosphate + H2O <=> Acetate + Orthophosphate (R00317, EC 3.6.1.7). Catalysed by acylphosphatase: 127239534.
* Pyruvate <=> Acetyl-CoA. Pyruvate + CoA + NAD+ <=> Acetyl-CoA + CO2 + NADH + H+ (R00209, EC 1.2.1.104). Catalysed by pyruvate dehydrogenase E1 component subunit alpha: 127241839, 127245668, 127252854, 127263672; pyruvate dehydrogenase E1 component subunit beta: 127243594, 127245307, 127249492, 127254364, 127254495, 127263137, 127266643; dihydrolipoyl dehydrogenase: 127250125, 127250682, 127261244; pyruvate dehydrogenase E2 component (dihydrolipoyllysine-residue acetyltransferase): 127243808, 127245408, 127253992, 127256975.
* Pyruvate <=> (S)-Lactate. (S)-Lactate + NAD+ <=> Pyruvate + NADH + H+ (R00703, EC 1.1.1.27). Catalysed by L-lactate dehydrogenase: 127240703.
* Pyruvate <=> L-Cysteine. L-Cysteine + H2O <=> Hydrogen sulfide + Pyruvate + Ammonia (R00782, EC 4.4.1.13, 4.4.1.28). Catalysed by cysteine-S-conjugate beta-lyase: 127258202; L-cysteine desulfhydrase: 127258917, 127260897, 127262664.
* L-Cystine <=> Thiocysteine. L-Cystine + H2O <=> Pyruvate + Ammonia + Thiocysteine (R02408, EC 4.4.1.13). Catalysed by cysteine-S-conjugate beta-lyase: 127258202.
* L-Cysteate <=> 3-Sulfopyruvate. L-Cysteate + 2-Oxoglutarate <=> 3-Sulfopyruvate + L-Glutamate (R02433, EC 2.6.1.1). Catalysed by aspartate aminotransferase, chloroplastic: 127255933; aspartate aminotransferase, cytoplasmic: 127243477, 127263757; aspartate aminotransferase, mitochondrial: 127254163.
* Pyruvate <=> Mercaptopyruvate. Mercaptopyruvate + Thioredoxin <=> Hydrogen sulfide + Pyruvate + Thioredoxin disulfide (R03105, EC 2.8.1.2). Catalysed by thiosulfate/3-mercaptopyruvate sulfurtransferase: 127247200, 127254709.
* D-Cysteine <=> Pyruvate. D-Cysteine + H2O <=> Hydrogen sulfide + Ammonia + Pyruvate (R01874, EC 4.4.1.15). Catalysed by D-cysteine desulfhydrase: 127245399, 127246042.
* 3-Sulfinylpyruvate <=> 3-Sulfino-L-alanine. 3-Sulfino-L-alanine + 2-Oxoglutarate <=> 3-Sulfinylpyruvate + L-Glutamate (R02619, EC 2.6.1.1). Catalysed by aspartate aminotransferase, chloroplastic: 127255933; aspartate aminotransferase, cytoplasmic: 127243477, 127263757; aspartate aminotransferase, mitochondrial: 127254163.
* L-Cysteine + [Enzyme]-cysteine <=> [Enzyme]-S-sulfanylcysteine. [Enzyme]-cysteine + L-Cysteine <=> [Enzyme]-S-sulfanylcysteine + L-Alanine (R07460, EC 2.8.1.7). Catalysed by cysteine desulfurase: 127248433.
* 3-Sulfino-L-alanine <=> Hypotaurine. 3-Sulfino-L-alanine <=> Hypotaurine + CO2 (R02466, EC 4.1.1.15). Catalysed by glutamate decarboxylase: 127242480, 127242488, 127246041, 127248728, 127252887, 127257796.
* Taurine <=> L-Cysteate. L-Cysteate <=> Taurine + CO2 (R01682, EC 4.1.1.15). Catalysed by glutamate decarboxylase: 127242480, 127242488, 127246041, 127248728, 127252887, 127257796.
* Hypotaurine <=> Taurine. Hypotaurine + NADPH + H+ + Oxygen <=> Taurine + NADP+ + H2O (R12959, EC 1.8.1.-). Catalysed by dimethylaniline monooxygenase (N-oxide forming) / hypotaurine monooxygenase: 127239545, 127239610, 127239993, 127247005, 127251548, 127253668, 127263579.
* Mercaptopyruvate <=> L-Cysteine. L-Cysteine + 2-Oxoglutarate <=> Mercaptopyruvate + Glutamate (R00896, EC 2.6.1.1). Catalysed by aspartate aminotransferase, chloroplastic: 127255933; aspartate aminotransferase, cytoplasmic: 127243477, 127263757; aspartate aminotransferase, mitochondrial: 127254163.
* Phosphoenolpyruvate <=> Pyruvate. Nucleoside triphosphate + Pyruvate <=> NDP + Phosphoenolpyruvate (R02320, EC 2.7.1.40). Catalysed by pyruvate kinase: 127239538, 127241299, 127244951, 127249196, 127250265, 127250860, 127251755, 127253704, 127256227, 127257063, 127259223, 127259374, 127259616, 127259997.
* Oxaloacetate <=> L-Aspartate. L-Aspartate + H2O + Oxygen <=> Oxaloacetate + Ammonia + Hydrogen peroxide (R00357, EC 1.4.3.16). Catalysed by L-aspartate oxidase: 127241998.
* Glyoxylate <=> Glycolate. Glycolate + NAD+ <=> Glyoxylate + NADH + H+ (R00717, EC 1.1.1.29). Catalysed by glycerate dehydrogenase: 127252679.
* 2-Oxoglutarate <=> Succinyl-CoA. 2-Oxoglutarate + CoA + NAD+ <=> Succinyl-CoA + CO2 + NADH + H+ (R08549, EC 1.2.1.105). Catalysed by 2-oxoglutarate dehydrogenase E1 component: 127246736, 127263692; dihydrolipoyl dehydrogenase: 127250125, 127250682, 127261244; 2-oxoglutarate dehydrogenase E2 component (dihydrolipoamide succinyltransferase): 127251868, 127264968.
* trans,trans-Farnesyl diphosphate <=> Squalene. 2 trans,trans-Farnesyl diphosphate + NADPH + H+ <=> Squalene + 2 Diphosphate + NADP+ (R06223, EC 2.5.1.21). Catalysed by farnesyl-diphosphate farnesyltransferase: 127251725, 127252148, 127254083, 127254227, 127256200, 127261999.
* trans,trans-Farnesyl diphosphate <=> Nerolidol. trans,trans-Farnesyl diphosphate + H2O <=> Nerolidol + Diphosphate (R08374, EC 4.2.3.48). Catalysed by (3S,6E)-nerolidol synthase: 127254015, 127261369.
* Lanosterol <=> 4,4-Dimethyl-5alpha-cholesta-8,14,24-trien-3beta-ol. Lanosterol + 6 Reduced ferredoxin + 6 H+ + 3 Oxygen <=> 4,4-Dimethyl-5alpha-cholesta-8,14,24-trien-3beta-ol + Formate + 6 Oxidized ferredoxin + 4 H2O (R12323, EC 1.14.15.36). Catalysed by sterol 14alpha-demethylase: 127241417.
* Zymosterol <=> 5alpha-Cholesta-7,24-dien-3beta-ol (R04804, EC 5.3.3.5). Catalysed by cholestenol Delta-isomerase: 127253588.
* Desmosterol <=> Cholesterol. Cholesterol + NADP+ <=> Desmosterol + H+ + NADPH (R01457, EC 1.3.1.72). Catalysed by Delta24-sterol reductase: 127247748, 127249670.
* 7-Dehydrodesmosterol <=> 7-Dehydrocholesterol. 7-Dehydrodesmosterol + NADPH + H+ <=> 7-Dehydrocholesterol + NADP+ (R07507, EC 1.3.1.72). Catalysed by Delta24-sterol reductase: 127247748, 127249670.
* Lathosterol <=> 5alpha-Cholesta-7,24-dien-3beta-ol. Lathosterol + NADP+ <=> 5alpha-Cholesta-7,24-dien-3beta-ol + NADPH + H+ (R05703, EC 1.3.1.72). Catalysed by Delta24-sterol reductase: 127247748, 127249670.
* 2-Methylpropanoyl-CoA <=> 2-Methylprop-2-enoyl-CoA. 2-Methylpropanoyl-CoA + Acceptor <=> 2-Methylprop-2-enoyl-CoA + Reduced acceptor (R02661, EC 1.3.8.7). Catalysed by acyl-CoA dehydrogenase: 127250384.
* 2-Methylprop-2-enoyl-CoA <=> (S)-3-Hydroxyisobutyryl-CoA. 2-Methylprop-2-enoyl-CoA + H2O <=> (S)-3-Hydroxyisobutyryl-CoA (R04224, EC 4.2.1.17). Catalysed by enoyl-CoA hydratase: 127249103.
* (S)-3-Hydroxyisobutyryl-CoA <=> (S)-3-Hydroxyisobutyrate. (S)-3-Hydroxyisobutyryl-CoA + H2O <=> CoA + (S)-3-Hydroxyisobutyrate (R05064, EC 3.1.2.4). Catalysed by 3-hydroxyisobutyryl-CoA hydrolase: 127243611, 127246393, 127247081, 127262581, 127264044.
* (S)-3-Hydroxyisobutyrate <=> (S)-Methylmalonate semialdehyde. (S)-3-Hydroxyisobutyrate + NAD+ <=> (S)-Methylmalonate semialdehyde + NADH + H+ (R05066, EC 1.1.1.31). Catalysed by 3-hydroxyisobutyrate dehydrogenase: 127251512, 127262289; 3-hydroxyisobutyrate/3-hydroxypropionate dehydrogenase: 127249660.
* (S)-Methylmalonate semialdehyde <=> Propanoyl-CoA. (S)-Methylmalonate semialdehyde + CoA + NAD+ <=> Propanoyl-CoA + CO2 + NADH + H+ (R00935, EC 1.2.1.27). Catalysed by malonate-semialdehyde dehydrogenase (acetylating) / methylmalonate-semialdehyde dehydrogenase: 127259550, 127262497.
* (S)-Methylmalonate semialdehyde <=> Methylmalonate. (S)-Methylmalonate semialdehyde + NAD+ + H2O <=> Methylmalonate + NADH + H+ (R03869, EC 1.2.1.3). Catalysed by aldehyde dehydrogenase (NAD+): 127242822, 127246638, 127248543, 127248550, 127249101, 127255186, 127257148, 127259134, 127261724; aldehyde dehydrogenase family 7 member A1: 127240224.
* 2-Methylpropanoyl-CoA <=> [Dihydrolipoyllysine-residue (2-methylpropanoyl)transferase] S-(2-methylpropanoyl)dihydrolipoyllysine. 2-Methylpropanoyl-CoA + Enzyme N6-(dihydrolipoyl)lysine <=> CoA + [Dihydrolipoyllysine-residue (2-methylpropanoyl)transferase] S-(2-methylpropanoyl)dihydrolipoyllysine (R02662, EC 2.3.1.168). Catalysed by 2-oxoisovalerate dehydrogenase E2 component (dihydrolipoyl transacylase): 127249192.
* (9Z,12Z,15Z)-Octadecatrienoic acid <=> Phosphatidylcholine. Phosphatidylcholine + H2O <=> 1-Acyl-sn-glycero-3-phosphocholine + (9Z,12Z,15Z)-Octadecatrienoic acid (R07859, EC 3.1.1.4). Catalysed by secretory phospholipase A2: 127239829, 127263582; TAG lipase / steryl ester hydrolase / phospholipase A2 / LPA acyltransferase: 127256749, 127264241.
* Phosphatidylcholine <=> Phosphatidate. Phosphatidylcholine + H2O <=> Phosphatidate + Choline (R01310, EC 3.1.4.4). Catalysed by phospholipase D3/4: 127255751.
* (9Z,12Z,15Z)-Octadecatrienoic acid <=> Phosphatidylcholine. Phosphatidylcholine + H2O <=> 2-Acyl-sn-glycero-3-phosphocholine + (9Z,12Z,15Z)-Octadecatrienoic acid (R07860, EC 3.1.1.32). Catalysed by phospholipase A1: 127246823, 127252565, 127255670, 127258347; phospholipase A1: 127243858, 127244902, 127248060, 127249929.
* Phenylpyruvate <=> 2-Hydroxyphenylacetate. Phenylpyruvate + Oxygen <=> 2-Hydroxyphenylacetate + CO2 (R01372, EC 1.13.11.27). Catalysed by 4-hydroxyphenylpyruvate dioxygenase: 127266002.
* Phenylpyruvate <=> 2-Hydroxy-3-phenylpropenoate (R01378, EC 5.3.2.1). Catalysed by phenylpyruvate tautomerase: 127251167, 127264970.
* 2-Phenylacetamide <=> Phenylacetic acid. 2-Phenylacetamide + H2O <=> Phenylacetic acid + Ammonia (R02540, EC 3.5.1.4). Catalysed by amidase: 127244948, 127253297, 127261947.
* 3-Fumarylpyruvate <=> Fumarate + Pyruvate. 3-Fumarylpyruvate + H2O <=> Fumarate + Pyruvate (R01085, EC 3.7.1.5). Catalysed by acylpyruvate hydrolase: 127266608.
* L-Phenylalanine <=> Phenethylamine. L-Phenylalanine <=> Phenethylamine + CO2 (R00699, EC 4.1.1.28, 4.1.1.53). Catalysed by aromatic-L-amino-acid/L-tryptophan decarboxylase: 127247165, 127249458, 127259200; phenylalanine decarboxylase: 127260472.
* L-Tyrosine + 3,4-Dihydroxy-L-phenylalanine <=> Dopaquinone. 3,4-Dihydroxy-L-phenylalanine + L-Tyrosine + Oxygen <=> Dopaquinone + 3,4-Dihydroxy-L-phenylalanine + H2O (R02078, EC 1.10.3.1). Catalysed by polyphenol oxidase: 127247107, 127247986, 127254497, 127265834, 127265835, 127266189.
* 3-(4-Hydroxyphenyl)pyruvate <=> 2-Hydroxy-3-(4-hydroxyphenyl)propenoate (R03342, EC 5.3.2.1). Catalysed by phenylpyruvate tautomerase: 127251167, 127264970.
* Mandelonitrile <=> Hydrogen cyanide. Mandelonitrile <=> Hydrogen cyanide + Benzaldehyde (R01767, EC 4.1.2.10). Catalysed by (R)-mandelonitrile lyase: 127241769.
* Mandelonitrile <=> Prunasin. Prunasin + H2O <=> Mandelonitrile + D-Glucose (R02558, EC 3.2.1.21). Catalysed by beta-glucosidase: 127243078, 127245464, 127247527, 127248564, 127254872, 127255465, 127255550, 127255551, 127255801, 127260752, 127261008, 127261119; beta-glucosidase: 127239350, 127246750, 127251394, 127251928, 127253624, 127253631, 127266293; beta-glucosidase: 127240499, 127243315, 127254439, 127254506.
* Prunasin <=> Amygdalin. Prunasin + D-Glucose <=> Amygdalin + H2O (R02985, EC 3.2.1.21). Catalysed by beta-glucosidase: 127243078, 127245464, 127247527, 127248564, 127254872, 127255465, 127255550, 127255551, 127255801, 127260752, 127261008, 127261119; beta-glucosidase: 127239350, 127246750, 127251394, 127251928, 127253624, 127253631, 127266293; beta-glucosidase: 127240499, 127243315, 127254439, 127254506.
* Caffeate <=> Caffeoyl-CoA. ATP + Caffeate + CoA <=> AMP + Diphosphate + Caffeoyl-CoA (R01943, EC 6.2.1.12). Catalysed by 4-coumarate--CoA ligase: 127239472, 127239775, 127241060, 127241617, 127242157, 127243258, 127245898, 127253818, 127255641, 127262980, 127265255, 127265283.
* Caffeoyl-CoA <=> Eriodictyol chalcone. Caffeoyl-CoA + 3 Malonyl-CoA <=> Eriodictyol chalcone + 4 CoA + 3 CO2 (R07988, EC 2.3.1.74). Catalysed by chalcone synthase: 127249220.
* Eriodictyol <=> Taxifolin. Eriodictyol + 2-Oxoglutarate + Oxygen <=> Taxifolin + Succinate + CO2 (R03640, EC 1.14.11.9). Catalysed by naringenin 3-dioxygenase: 127246896.
* Taxifolin <=> Quercetin. Taxifolin + 2-Oxoglutarate + Oxygen <=> Quercetin + Succinate + CO2 + H2O (R02160, EC 1.14.20.6). Catalysed by flavonol synthase: 127257191.
* Isoquercitrin <=> Rutin. Isoquercitrin + UDP-L-rhamnose <=> Rutin + UDP (R04900, EC 2.4.1.159). Catalysed by flavonol-3-O-glucoside L-rhamnosyltransferase: 127252016.
* Quercetin <=> Isoquercitrin. Isoquercitrin + H2O <=> Quercetin + beta-D-Glucose (R13065, EC 3.2.1.21). Catalysed by beta-glucosidase: 127239350, 127246750, 127251394, 127251928, 127253624, 127253631, 127266293; beta-glucosidase: 127240499, 127243315, 127254439, 127254506.
* Taxifolin <=> Dihydrokaempferol. Dihydrokaempferol + [Reduced NADPH---hemoprotein reductase] + Oxygen <=> Taxifolin + [Oxidized NADPH---hemoprotein reductase] + H2O (R03124, EC 1.14.14.82). Catalysed by flavonoid 3'-monooxygenase: 127240258, 127240266, 127255223, 127255224, 127255225.
* Dihydrokaempferol <=> cis-3,4-Leucopelargonidin. cis-3,4-Leucopelargonidin + 2-Oxoglutarate + Oxygen <=> Dihydrokaempferol + Succinate + CO2 + H2O (R06540, EC 1.14.20.4). Catalysed by anthocyanidin synthase: 127243450.
* Caffeate <=> Ferulate. S-Adenosyl-L-methionine + Caffeate <=> S-Adenosyl-L-homocysteine + Ferulate (R03366, EC 2.1.1.68). Catalysed by caffeic acid 3-O-methyltransferase / acetylserotonin O-methyltransferase / flavone 3'-O-methyltransferase: 127246917, 127256425.
* Ferulate <=> Feruloyl-CoA. ATP + Ferulate + CoA <=> AMP + Diphosphate + Feruloyl-CoA (R02194, EC 6.2.1.12). Catalysed by 4-coumarate--CoA ligase: 127239472, 127239775, 127241060, 127241617, 127242157, 127243258, 127245898, 127253818, 127255641, 127262980, 127265255, 127265283.
* 5-Hydroxyferuloyl-CoA <=> 5-Hydroxyconiferaldehyde. 5-Hydroxyferuloyl-CoA + NADPH + H+ <=> 5-Hydroxyconiferaldehyde + CoA + NADP+ (R06569, EC 1.2.1.44). Catalysed by cinnamoyl-CoA reductase: 127242967, 127243462, 127244187, 127244220.
* 5-Hydroxyferuloyl-CoA <=> Sinapoyl-CoA. 5-Hydroxyferuloyl-CoA + S-Adenosyl-L-methionine <=> Sinapoyl-CoA + S-Adenosyl-L-homocysteine (R06578, EC 2.1.1.104). Catalysed by caffeoyl-CoA O-methyltransferase: 127248598, 127251696, 127255898, 127260989, 127261965.
* Sinapoyl-CoA <=> Sinapoyl aldehyde. Sinapoyl aldehyde + CoA + NADP+ <=> Sinapoyl-CoA + NADPH + H+ (R02220, EC 1.2.1.44). Catalysed by cinnamoyl-CoA reductase: 127242967, 127243462, 127244187, 127244220.
* Ferulate <=> 5-Hydroxyferulic acid. Ferulate + NADPH + H+ + Oxygen <=> 5-Hydroxyferulic acid + NADP+ + H2O (R07440, EC 1.14.13.-). Catalysed by ferulate-5-hydroxylase: 127250079, 127250080, 127252409, 127258627.
* 5-Hydroxyferulic acid <=> Sinapate. S-Adenosyl-L-methionine + 5-Hydroxyferulic acid <=> S-Adenosyl-L-homocysteine + Sinapate (R02379, EC 2.1.1.68). Catalysed by caffeic acid 3-O-methyltransferase / acetylserotonin O-methyltransferase / flavone 3'-O-methyltransferase: 127246917, 127256425.
* Sinapate <=> Sinapoyl-CoA. ATP + Sinapate + CoA <=> AMP + Diphosphate + Sinapoyl-CoA (R02221, EC 6.2.1.12). Catalysed by 4-coumarate--CoA ligase: 127239472, 127239775, 127241060, 127241617, 127242157, 127243258, 127245898, 127253818, 127255641, 127262980, 127265255, 127265283.
* 5-Hydroxyferulic acid <=> 5-Hydroxyferuloyl-CoA. 5-Hydroxyferulic acid + CoA + ATP <=> 5-Hydroxyferuloyl-CoA + AMP + Diphosphate (R06583, EC 6.2.1.12). Catalysed by 4-coumarate--CoA ligase: 127239472, 127239775, 127241060, 127241617, 127242157, 127243258, 127245898, 127253818, 127255641, 127262980, 127265255, 127265283.
* 4-Coumaryl alcohol <=> p-Hydroxyphenyl lignin (R04007, EC 1.11.1.7). Catalysed by peroxidase: 127239332, 127239642, 127242125, 127242212, 127243893, 127243898, 127245507, 127245789, 127246456, 127246689, 127247138, 127247139, 127247491, 127247654, 127247742, 127247743, 127247892, 127247971, 127248294, 127249244, 127250169, 127251003, 127251004, 127252413, 127252533, 127253166, 127253483, 127253589, 127254132, 127254133, 127254715, 127254801, 127255787, 127256366, 127256494, 127256596, 127256679, 127257372, 127257861, 127257920, 127258296, 127258386, 127258568, 127260239, 127261010, 127261756, 127262363, 127262481, 127263465, 127263574, 127264327, 127264355, 127265597, 127266044; peroxiredoxin 6: 127247481.
* 5-O-Caffeoylshikimic acid <=> Caffeate. 5-O-Caffeoylshikimic acid + H2O <=> Caffeate + Shikimate (R10701, EC 3.1.1.-). Catalysed by caffeoylshikimate esterase: 127242257, 127242808, 127251820, 127254959, 127261900, 127263594, 127265067.
* Coniferyl alcohol <=> Guaiacyl lignin (R02596, EC 1.11.1.7). Catalysed by peroxidase: 127239332, 127239642, 127242125, 127242212, 127243893, 127243898, 127245507, 127245789, 127246456, 127246689, 127247138, 127247139, 127247491, 127247654, 127247742, 127247743, 127247892, 127247971, 127248294, 127249244, 127250169, 127251003, 127251004, 127252413, 127252533, 127253166, 127253483, 127253589, 127254132, 127254133, 127254715, 127254801, 127255787, 127256366, 127256494, 127256596, 127256679, 127257372, 127257861, 127257920, 127258296, 127258386, 127258568, 127260239, 127261010, 127261756, 127262363, 127262481, 127263465, 127263574, 127264327, 127264355, 127265597, 127266044; peroxiredoxin 6: 127247481.
* Sinapyl alcohol <=> Syringyl lignin (R03919, EC 1.11.1.7). Catalysed by peroxidase: 127239332, 127239642, 127242125, 127242212, 127243893, 127243898, 127245507, 127245789, 127246456, 127246689, 127247138, 127247139, 127247491, 127247654, 127247742, 127247743, 127247892, 127247971, 127248294, 127249244, 127250169, 127251003, 127251004, 127252413, 127252533, 127253166, 127253483, 127253589, 127254132, 127254133, 127254715, 127254801, 127255787, 127256366, 127256494, 127256596, 127256679, 127257372, 127257861, 127257920, 127258296, 127258386, 127258568, 127260239, 127261010, 127261756, 127262363, 127262481, 127263465, 127263574, 127264327, 127264355, 127265597, 127266044; peroxiredoxin 6: 127247481.
* 2,3-Bisphospho-D-glycerate <=> 2-Phospho-D-glycerate. 2,3-Bisphospho-D-glycerate + H2O <=> 2-Phospho-D-glycerate + Orthophosphate (R09532, EC 3.1.3.80). Catalysed by multiple inositol-polyphosphate phosphatase / 2,3-bisphosphoglycerate 3-phosphatase: 127259815.
* D-Fructose 6-phosphate <=> D-Fructose 1,6-bisphosphate. Diphosphate + D-Fructose 6-phosphate <=> Orthophosphate + D-Fructose 1,6-bisphosphate (R00764, EC 2.7.1.90). Catalysed by diphosphate-dependent phosphofructokinase: 127247223, 127248371.
* D-Ribulose 5-phosphate <=> D-Ribulose. ATP + D-Ribulose <=> ADP + D-Ribulose 5-phosphate (R01526, EC 2.7.1.47). Catalysed by D-ribulokinase: 127265037; D-ribulokinase: 127262023.
* GTP <=> GMP. GTP + H2O <=> GMP + Diphosphate (R00426, EC 3.6.1.9). Catalysed by ectonucleotide pyrophosphatase/phosphodiesterase family member 1/3: 127264686, 127264784, 127265095, 127266342.
* GMP <=> GDP. GDP + H2O <=> GMP + Orthophosphate (R00328, EC 3.6.1.5). Catalysed by apyrase: 127261832; apyrase: 127259229.
* GDP <=> GTP. GTP + H2O <=> GDP + Orthophosphate (R00335, EC 3.6.1.5). Catalysed by apyrase: 127261832; apyrase: 127259229.
* GTP <=> Guanosine 3'-diphosphate 5'-triphosphate. ATP + GTP <=> AMP + Guanosine 3'-diphosphate 5'-triphosphate (R00429, EC 2.7.6.5). Catalysed by GTP pyrophosphokinase: 127250322, 127252150, 127254324, 127262965.
* Guanosine 3'-diphosphate 5'-triphosphate <=> Guanosine 3',5'-bis(diphosphate). Guanosine 3'-diphosphate 5'-triphosphate + H2O <=> Guanosine 3',5'-bis(diphosphate) + Orthophosphate (R03409, EC 3.6.1.11). Catalysed by exopolyphosphatase: 127249973.
* GDP <=> GTP. GTP + Pyruvate <=> GDP + Phosphoenolpyruvate (R00430, EC 2.7.1.40). Catalysed by pyruvate kinase: 127239538, 127241299, 127244951, 127249196, 127250265, 127250860, 127251755, 127253704, 127256227, 127257063, 127259223, 127259374, 127259616, 127259997.
* GTP <=> 3',5'-Cyclic GMP. GTP <=> 3',5'-Cyclic GMP + Diphosphate (R00434, EC 4.6.1.2). Catalysed by phytosulfokine receptor 1: 127261252; leucine-rich repeat receptor-like protein kinase PEPR: 127254048; guanylate cyclase: 127245068.
* Guanine <=> GMP. GMP + Diphosphate <=> Guanine + 5-Phospho-alpha-D-ribose 1-diphosphate (R01229, EC 2.4.2.8). Catalysed by hypoxanthine phosphoribosyltransferase: 127248332.
* Guanosine <=> Xanthosine. Guanosine + H2O <=> Xanthosine + Ammonia (R02145, EC 3.5.4.15). Catalysed by guanosine deaminase: 127245234.
* Xanthine <=> Xanthosine 5'-phosphate. Xanthosine 5'-phosphate + Diphosphate <=> Xanthine + 5-Phospho-alpha-D-ribose 1-diphosphate (R02142, EC 2.4.2.8). Catalysed by hypoxanthine phosphoribosyltransferase: 127248332.
* Xanthosine 5'-phosphate <=> Xanthosine. Xanthosine 5'-phosphate + H2O <=> Xanthosine + Orthophosphate (R02719, EC 3.1.3.5). Catalysed by 5'/3'-nucleotidase: 127250581, 127263206.
* 1,7-Dimethylxanthine <=> 1,7-Dimethyluric acid. 1,7-Dimethylxanthine + Oxygen + H2O <=> 1,7-Dimethyluric acid + Hydrogen peroxide (R07977, EC 1.17.3.2). Catalysed by xanthine dehydrogenase/oxidase: 127259147, 127259152.
* dGTP <=> dGMP. dGTP + H2O <=> dGMP + Diphosphate (R01855, EC 3.6.1.-). Catalysed by XTP/dITP diphosphohydrolase: 127250563.
* Deoxyguanosine <=> dGMP. dGMP + H2O <=> Deoxyguanosine + Orthophosphate (R01968, EC 3.1.3.5, 3.1.3.89). Catalysed by 5'/3'-nucleotidase: 127250581, 127263206; 5'-deoxynucleotidase: 127260690, 127265048.
* Dihydrofolate <=> Folate. Dihydrofolate + NAD+ <=> Folate + NADH + H+ (R02235, EC 1.5.1.3). Catalysed by dihydrofolate reductase / thymidylate synthase: 127265234.
* Folate <=> Tetrahydrofolate. Tetrahydrofolate + 2 NAD+ <=> Folate + 2 NADH + 2 H+ (R00937, EC 1.5.1.3). Catalysed by dihydrofolate reductase / thymidylate synthase: 127265234.
* Tetrahydrofolate <=> 10-Formyltetrahydrofolate. 10-Formyltetrahydrofolate + H2O <=> Formate + Tetrahydrofolate (R00944, EC 3.5.1.10). Catalysed by formyltetrahydrofolate deformylase: 127240063.
* Folinic acid <=> 5,10-Methenyltetrahydrofolate. ATP + Folinic acid + H+ <=> ADP + Orthophosphate + 5,10-Methenyltetrahydrofolate (R02301, EC 6.3.3.2). Catalysed by 5-formyltetrahydrofolate cyclo-ligase: 127255185, 127257530.
* Tetrahydrofolate <=> 10-Formyltetrahydrofolate. L-Methionyl-tRNA + 10-Formyltetrahydrofolate <=> Tetrahydrofolate + N-Formylmethionyl-tRNA (R03940, EC 2.1.2.9). Catalysed by methionyl-tRNA formyltransferase: 127258628.
* Tetrahydrofolate <=> 5,10-Methenyltetrahydrofolate. 5'-Phosphoribosylglycinamide + 5,10-Methenyltetrahydrofolate + H2O <=> 5'-Phosphoribosyl-N-formylglycinamide + Tetrahydrofolate (R04326, EC 2.1.2.2). Catalysed by phosphoribosylglycinamide formyltransferase: 127249468.
* Folate <=> Tetrahydrofolate. Tetrahydrofolate + 2 NADP+ <=> Folate + 2 NADPH + 2 H+ (R00940, EC 1.5.1.3). Catalysed by dihydrofolate reductase / thymidylate synthase: 127265234.
* Dihydrofolate <=> Folate. Dihydrofolate + NADP+ <=> Folate + NADPH + H+ (R02236, EC 1.5.1.3). Catalysed by dihydrofolate reductase / thymidylate synthase: 127265234.
* Methanethiol <=> Hydrogen sulfide. Methanethiol + Oxygen + H2O <=> Hydrogen sulfide + Formaldehyde + Hydrogen peroxide (R01851, EC 1.8.3.4). Catalysed by methanethiol oxidase: 127249107.
* Thiosulfate <=> Sulfite. Thiosulfate + Cyanide ion <=> Sulfite + Thiocyanate (R01931, EC 2.8.1.1). Catalysed by thiosulfate/3-mercaptopyruvate sulfurtransferase: 127247200, 127254709.
* Sulfate <=> Adenylyl sulfate. ADP + Sulfate <=> Orthophosphate + Adenylyl sulfate (R00530, EC 2.7.7.5). Catalysed by sulfate adenylyltransferase (ADP) / adenylylsulfatase: 127243413.
* ADP <=> AMP. ADP + H2O <=> AMP + Orthophosphate (R00122, EC 3.6.1.5). Catalysed by apyrase: 127261832; apyrase: 127259229.
* AMP <=> Adenosine. ATP + Adenosine <=> ADP + AMP (R00185, EC 2.7.1.20). Catalysed by adenosine kinase: 127239756, 127266218.
* AMP <=> Adenine. AMP + Diphosphate <=> Adenine + 5-Phospho-alpha-D-ribose 1-diphosphate (R00190, EC 2.4.2.7). Catalysed by adenine phosphoribosyltransferase: 127240631, 127243469, 127254913, 127264299, 127265339.
* ATP <=> AMP. ATP + H2O <=> AMP + Diphosphate (R00087, EC 3.6.1.9). Catalysed by ectonucleotide pyrophosphatase/phosphodiesterase family member 1/3: 127264686, 127264784, 127265095, 127266342.
* dATP <=> dADP. dATP + Pyruvate <=> dADP + Phosphoenolpyruvate (R01138, EC 2.7.1.40). Catalysed by pyruvate kinase: 127239538, 127241299, 127244951, 127249196, 127250265, 127250860, 127251755, 127253704, 127256227, 127257063, 127259223, 127259374, 127259616, 127259997.
* dADP <=> dAMP. ATP + dAMP <=> ADP + dADP (R01547, EC 2.7.4.3). Catalysed by adenylate kinase: 127239664, 127241116, 127243930, 127244527, 127246474, 127258071, 127263397; adenylate kinase: 127253639.
* dAMP <=> Deoxyadenosine. dAMP + H2O <=> Deoxyadenosine + Orthophosphate (R02088, EC 3.1.3.5, 3.1.3.89). Catalysed by 5'/3'-nucleotidase: 127250581, 127263206; 5'-deoxynucleotidase: 127260690, 127265048.
* Sulfate <=> Adenylyl sulfate. Adenylyl sulfate + H2O <=> AMP + Sulfate (R00531, EC 3.6.2.1). Catalysed by sulfate adenylyltransferase (ADP) / adenylylsulfatase: 127243413.
* Sulfite <=> Sulfate. Sulfite + Oxygen + H2O <=> Sulfate + Hydrogen peroxide (R00533, EC 1.8.3.1). Catalysed by sulfite oxidase: 127258178.
* S-Sulfanylglutathione <=> Sulfite. S-Sulfanylglutathione + Oxygen + H2O <=> Glutathione + Sulfite (R08678, EC 1.13.11.18). Catalysed by sulfur dioxygenase: 127241878, 127265806.
* L-Methionine <=> Methanethiol. L-Methionine + H2O <=> Methanethiol + Ammonia + 2-Oxobutanoate (R00654, EC 4.4.1.11). Catalysed by methionine-gamma-lyase: 127240277, 127263846.
* L-Methionine <=> 4-Methylthio-2-oxobutanoic acid. L-Methionine + Indolepyruvate <=> 4-Methylthio-2-oxobutanoic acid + L-Tryptophan (R12055, EC 2.6.1.-). Catalysed by aromatic aminotransferase: 127243598.
* Phytyl diphosphate <=> Geranylgeranyl diphosphate. Geranylgeranyl diphosphate + 3 H+ + 3 NADPH <=> Phytyl diphosphate + 3 NADP+ (R02063, EC 1.3.1.83). Catalysed by geranylgeranyl diphosphate/geranylgeranyl-bacteriochlorophyllide a reductase: 127241071, 127246011.
* 1-(5'-Phosphoribosyl)-5-amino-4-imidazolecarboxamide <=> 5-Amino-4-imidazolecarboxyamide. 1-(5'-Phosphoribosyl)-5-amino-4-imidazolecarboxamide + Diphosphate <=> 5-Amino-4-imidazolecarboxyamide + 5-Phospho-alpha-D-ribose 1-diphosphate (R04378, EC 2.4.2.7). Catalysed by adenine phosphoribosyltransferase: 127240631, 127243469, 127254913, 127264299, 127265339.
* IMP <=> Hypoxanthine. IMP + Diphosphate <=> Hypoxanthine + 5-Phospho-alpha-D-ribose 1-diphosphate (R01132, EC 2.4.2.8). Catalysed by hypoxanthine phosphoribosyltransferase: 127248332.
* Dimethylallyl diphosphate <=> tRNA containing 6-isopentenyladenosine. Dimethylallyl diphosphate + tRNA adenine <=> Diphosphate + tRNA containing 6-isopentenyladenosine (R01122, EC 2.5.1.75). Catalysed by tRNA dimethylallyltransferase: 127248547, 127260037.
* Dimethylallyl diphosphate <=> Isopentenyladenosine-5'-triphosphate. Dimethylallyl diphosphate + ATP <=> Isopentenyladenosine-5'-triphosphate + Diphosphate (R08051, EC 2.5.1.112). Catalysed by adenylate dimethylallyltransferase (cytokinin synthase): 127243020, 127249274, 127250180, 127261251, 127261828, 127263902.
* Isopentenyladenosine-5'-triphosphate <=> trans-Zeatin riboside triphosphate. Isopentenyladenosine-5'-triphosphate + [Reduced NADPH---hemoprotein reductase] + Oxygen <=> trans-Zeatin riboside triphosphate + [Oxidized NADPH---hemoprotein reductase] + H2O (R08053). Catalysed by cytokinin trans-hydroxylase: 127248769.
* 3-Methyl-2-oxobutanoic acid <=> [Dihydrolipoyllysine-residue (2-methylpropanoyl)transferase] S-(2-methylpropanoyl)dihydrolipoyllysine. 3-Methyl-2-oxobutanoic acid + Enzyme N6-(lipoyl)lysine <=> [Dihydrolipoyllysine-residue (2-methylpropanoyl)transferase] S-(2-methylpropanoyl)dihydrolipoyllysine + CO2 (R01701, EC 1.2.4.4). Catalysed by 2-oxoisovalerate dehydrogenase E1 component subunit alpha: 127248796, 127256862; 2-oxoisovalerate dehydrogenase E1 component subunit beta: 127252095.
* 2-Oxobutanoate <=> 2-(alpha-Hydroxypropyl)thiamine diphosphate. 2-Oxobutanoate + Thiamin diphosphate <=> 2-(alpha-Hydroxypropyl)thiamine diphosphate + CO2 (R10996, EC 1.2.4.4). Catalysed by 2-oxoisovalerate dehydrogenase E1 component subunit alpha: 127248796, 127256862; 2-oxoisovalerate dehydrogenase E1 component subunit beta: 127252095.
* 2-(alpha-Hydroxypropyl)thiamine diphosphate <=> Enzyme N6-(S-propyldihydrolipoyl)lysine. 2-(alpha-Hydroxypropyl)thiamine diphosphate + Enzyme N6-(lipoyl)lysine <=> Enzyme N6-(S-propyldihydrolipoyl)lysine + Thiamin diphosphate (R10997, EC 1.2.4.4). Catalysed by 2-oxoisovalerate dehydrogenase E1 component subunit alpha: 127248796, 127256862; 2-oxoisovalerate dehydrogenase E1 component subunit beta: 127252095.
